Path2Models BMID000000140668: Thiamine metabolism
Organism: Arthrobacter aurescens (strain TC1)
12 reactions and 17 genes.
The model assigns no subsystems; reactions are grouped by the KEGG pathway of their KEGG reaction, so a group may be only a fragment of its pathway. Arrows are two-way because the pipeline did not curate directions.

reaction | equation | compartment | EC | gene rule | PMID
MNXR59331_i: Thiamin hydrolase | H2O + Thiamine <=> H(+) + 4-amino-5-hydroxymethyl-2-methylpyrimidine + 5-(2-hydroxyethyl)-4-methylthiazole | intracellular | 3.5.99.2 | AAur_0504 | -
MNXR15334_i: R03472 | 4-amino-5-hydroxymethyl-2-methylpyrimidine <=> 5-amino-1-(5-phosphonato-D-ribosyl)imidazol-3-ium | intracellular | - | AAur_2457 or AAur_pTC10266 | -
MNXR2985_i: ATP:4-amino-5-hydroxymethyl-2-methylpyrimidine 5-phosphotransferase | H(+) + ADP + 4-amino-2-methyl-5-phosphonatomethylpyrimidine(2-) <=> ATP + 4-amino-5-hydroxymethyl-2-methylpyrimidine | intracellular | 2.7.1.49 | AAur_2368 or MetaCyc_GI59_727_MONOMER | -
MNXR2946_i: ATP:4-methyl-5-(2-hydroxyethyl)-thiazole 2-phosphotransferase | H(+) + ADP + 4-methyl-5-(2-phosphonatooxyethyl)thiazole(2-) <=> ATP + 5-(2-hydroxyethyl)-4-methylthiazole | intracellular | 2.7.1.50 | MetaCyc_GI59_2764_MONOMER | -
MNXR17317_i: glycine oxidase | 2-iminoacetate <=> glycine | intracellular | 1.4.3.19 | AAur_2764 | -
MNXR48815_i: L-cysteine:[ThiI] sulfurtransferase | L-cysteine zwitterion + [Enzyme]-cysteine <=> L-alanine zwitterion + [Enzyme]-S-sulfanylcysteine | intracellular | 2.8.1.7 | AAur_1325 or AAur_1350 or AAur_2531 or AAur_2712 | -
MNXR55840_i: ATP:4-amino-2-methyl-5-phosphomethylpyrimidine phosphotransferase | 2-Methyl-4-amino-5-hydroxymethylpyrimidine diphosphate + ADP <=> ATP + 4-amino-2-methyl-5-phosphonatomethylpyrimidine(2-) | intracellular | 2.7.4.7 | AAur_2368 or MetaCyc_GI59_727_MONOMER | -
MNXR55960_i: 2-methyl-4-amino-5-hydroxymethylpyrimidine-diphosphate:4-methyl-5-(2-phosphoethyl)-thiazole 2-methyl-4-aminopyridine-5-methenyltransferase | H(+) + 2-Methyl-4-amino-5-hydroxymethylpyrimidine diphosphate + 4-methyl-5-(2-phosphonatooxyethyl)thiazole(2-) <=> diphosphate(3-) + thiamine(1+) monophosphate(2-) | intracellular | 2.5.1.3 | AAur_2765 or MetaCyc_GI59_2368_MONOMER or MetaCyc_GI59_2764_MONOMER | -
MNXR55959_i: ATP:thiamin-phosphate phosphotransferase | ATP + thiamine(1+) monophosphate(2-) <=> ADP + Thiamine diphosphate | intracellular | 2.7.4.16 | AAur_2479 or MetaCyc_GI59_2478_MONOMER | -
MNXR55934_i: Thiamin diphosphate phosphohydrolase | H2O + Thiamine diphosphate <=> H(+) + thiamine(1+) monophosphate(2-) + phosphate | intracellular | 3.6.1.15 | AAur_2479 | -
MNXR1819_i: 1-Deoxy-D-xylulose-5-phosphate pyruvate-lyase (carboxylating) | H(+) + pyruvate + D-glyceraldehyde 3-phosphate <=> CO(2) + 1-deoxy-D-xylulose 5-phosphate(2-) | intracellular | 2.2.1.7 | AAur_1790 or MetaCyc_GI59_1790_MONOMER | -
MNXR19154_i: 2-(2-carboxy-4-methylthiazol-5-yl)ethyl phosphate isomerase | 2-(2-carboxy-4-methylthiazol-5-yl)ethyl phosphate <=> (R,Z)- 2-(2-carboxy-4-methylthiazol-5(2H)-ylidene)ethyl phosphate | intracellular | 5.3.99.10 | - | -